Arachidonic acid metabolism in Thermincola potens (strain JR)
Subsystem of Path2Models BMID000000141708, a genome-scale metabolic model of Thermincola potens (strain JR). It holds 1 reaction and 1 gene.
The model assigns no subsystems; reactions are grouped by the KEGG pathway of their KEGG reaction, so a group may be only a fragment of its pathway. Arrows are two-way because the pipeline did not curate directions.

1. R05055 (MNXR3343_i), EC 2.3.2.-, 2.3.2.2, 3.4.13.19, 3.4.14.6
   H2O + leukotriene D4 ⇌ leukotriene E4(1-) + glycine  (intracellular)
   Genes: MetaCyc_GHIM_1324_MONOMER